# Cardiolipin Biosynthesis CL(16:1(9Z)/20:3(11Z,14Z,17Z)/22:5(7Z,10Z,13Z,16Z,19Z)/16:1(9Z)) (SMP0210946)

Organism: Homo sapiens
Category: Metabolite Pathway / Metabolic

## Description
Cardiolipin (CL) is an important component of the inner mitochondrial membrane where it constitutes about 20% of the total lipid composition. It is essential for the optimal function of numerous enzymes that are involved in mitochondrial energy metabolism (Wikipedia). Cardiolipin biosynthesis occurs mainly in the mitochondria, but there also exists an alternative synthesis route for CDP-diacylglycerol that takes place in the endoplasmic reticulum. This second route may supplement this pathway. All membrane-localized enzymes are coloured dark green in the image. First, dihydroxyacetone phosphate (or glycerone phosphate) from glycolysis is used by the cytosolic enzyme glycerol-3-phosphate dehydrogenase [NAD(+)] to synthesize sn-glycerol 3-phosphate. Second, the mitochondrial outer membrane enzyme glycerol-3-phosphate acyltransferase esterifies an acyl-group to the sn-1 position of sn-glycerol 3-phosphate to form 1-acyl-sn-glycerol 3-phosphate (lysophosphatidic acid or LPA). Third, the enzyme 1-acyl-sn-glycerol-3-phosphate acyltransferase converts LPA into phosphatidic acid (PA or 1,2-diacyl-sn-glycerol 3-phosphate) by esterifying an acyl-group to the sn-2 position of the glycerol backbone. PA is then transferred to the inner mitochondrial membrane to continue cardiolipin synthesis. Fourth, magnesium-dependent phosphatidate cytidylyltransferase catalyzes the conversion of PA into CDP-diacylglycerol. Fifth, CDP-diacylglycerol--glycerol-3-phosphate 3-phosphatidyltransferase synthesizes phosphatidylglycerophosphate (PGP). Sixth, phosphatidylglycerophosphatase and protein-tyrosine phosphatase dephosphorylates PGP to form phosphatidylglycerol (PG). Last, cardiolipin synthase catalyzes the synthesis of cardiolipin by transferring a phosphatidyl group from a second CDP-diacylglycerol to PG. It requires a divalent metal cation cofactor.

## Reactions among these elements
1. Dihydroxyacetone phosphate + NADH => Glycerol 3-phosphate + NAD; catalyst: Glycerol-3-phosphate dehydrogenase [NAD(+)], cytoplasmic (GPD1)

## Proteins
Glycerol-3-phosphate dehydrogenase [NAD(+)], cytoplasmic (GPD1, P21695); 1-Acyl-sn-glycerol-3-phosphate acyltransferase epsilon (AGPAT5, Q9NUQ2); Phosphatidate cytidylyltransferase 2 (CDS2, O95674); CDP-diacylglycerol--glycerol-3-phosphate 3-phosphatidyltransferase, mitochondrial (PGS1, Q32NB8); Phosphatidylglycerophosphatase and protein-tyrosine phosphatase 1 (PTPMT1, Q8WUK0); Cardiolipin synthase (CRLS1, Q9UJA2); Glycerol-3-phosphate acyltransferase

## Genes in the diagram
GPAM

## Metabolites
CDP-DG(22:5(7Z,10Z,13Z,16Z,19Z)/16:1(9Z)); Coenzyme A; Cytidine monophosphate; Cytidine triphosphate; Dihydroxyacetone phosphate; Eicosatrienoyl-CoA; Glycerol 3-phosphate; Hydrogen Ion; LysoPA(16:1(9Z)/0:0); NAD; NADH; PG(16:0/16:0); Phosphate; Pyrophosphate; Water

## References
PMID 16678169, PMID 21173190, PMID 22409430, PMID 18238778, PMID 16460752, PMID 24549054, PMID 7772607, PMID 14702039, PMID 17974005